reduced_model_S37 (LewisLabUCSD/iCHO3K): PROTEIN ASSEMBLY
Organism: an organism or community that the file does not name
6 reactions and 19 genes.

- 17 l-argininium(1+) + 16 l-aspartate(1-) + 801 atp c10h12n5o13p3 + 5 l-asparagine + 1068 h2o + 19 l-glutamine + 30 l-glutamate(1-) + 23 l-alanine + 10 l-proline + 4 l-methionine + 6 l-histidine + 16 l-serine + 11 glycine + 12 l-threonine + 41 l-leucine + 22 l-lysinium(1+) + 8 l-phenylalanine + 5 l-tryptophan + 7 l-tyrosine + 15 l-valine => 801 phosphate + 801 adp c10h12n5o10p2 + apoa1 in the cytosol. Apo-Ai Protein Assembly, encoded by Bmp1 or Apoa1.
- 3 l-alanine + 3 glycine + l-asparagine + 348 h2o + 13 l-aspartate(1-) + 9 l-glutamate(1-) + l-argininium(1+) + 5 l-proline + 348 atp c10h12n5o13p3 + 3 l-glutamine + 3 l-serine + l-threonine + l-cysteine + 5 l-methionine + 3 l-phenylalanine + 4 l-tyrosine + 8 l-isoleucine + 10 l-leucine + 7 l-lysinium(1+) + 6 l-valine + l-histidine => 261 adp c10h12n5o10p2 + 261 phosphate + 87 amp c10h12n5o7p + 87 diphosphate + mitoapo-acp in the mitochondrion. Acp Protein Assembly, encoded by Ndufab1.
- 27 l-argininium(1+) + 45 l-aspartate(1-) + 2792 atp c10h12n5o13p3 + 34 l-asparagine + 2792 h2o + 17 l-glutamine + 42 l-glutamate(1-) + 61 l-alanine + 32 l-proline + 10 l-methionine + 19 l-histidine + 41 l-serine + 52 glycine + 30 l-threonine + 40 l-cysteine + 15 l-isoleucine + 65 l-leucine + 58 l-lysinium(1+) + 28 l-phenylalanine + 8 l-tryptophan + 26 l-tyrosine + 48 l-valine => 698 amp c10h12n5o7p + 698 diphosphate + 2094 phosphate + 2094 adp c10h12n5o10p2 + apotransferin in the cytosol. T9 Protein Assembly, encoded by Tfrc.
- 12 l-argininium(1+) + 26 l-aspartate(1-) + 1400 atp c10h12n5o13p3 + 12 l-asparagine + 1400 h2o + 14 l-glutamine + 15 l-glutamate(1-) + 22 l-alanine + 15 l-proline + 8 l-methionine + 9 l-histidine + 31 l-serine + 18 glycine + 25 l-threonine + 6 l-cysteine + 12 l-isoleucine + 39 l-leucine + 18 l-lysinium(1+) + 20 l-phenylalanine + 7 l-tryptophan + 13 l-tyrosine + 28 l-valine => 350 amp c10h12n5o7p + 350 diphosphate + 1050 phosphate + 1050 adp c10h12n5o10p2 + primed glycogenin (glycogenin-8[1,4-glc]) in the cytosol. Glycogenin Protein Assembly, encoded by Gyg1.
- 0.0024 1-alkyl 2-acylglycerol 3-phosphocholine + 0.005 chsterol c + 0.19 Diacylglycerol + 0.0014 lysophosphatidylethanolamine + 0.0016 1-phosphatidyl-1d-myo-inositol(1-) + 0.0092 phosphatidylcholine + 0.0034 phosphatidylethanolamine + 0.0002 phosphatidylserine + 0.0004 sphingomyelin betaine + 0.34 cholesterol ester + 0.44 triacylglycerol-ld-pool + 0.0006 lysophosphatidylcholine + 0.005 r total 2 position + 0.0008 1-alkenyl 2-acylglycerol 3-phosphoethanolamine plasmalogen => lipid-droplet in the cytosol. Lipid droplet formation, encoded by Plin3 or Fitm1 or Plin2 or Plin4 or Plin1 or Bscl2 or Cidea or Fitm2.
- lipid-droplet => 0.0024 1-alkyl 2-acylglycerol 3-phosphocholine + 0.005 chsterol c + 0.19 Diacylglycerol + 0.0014 lysophosphatidylethanolamine + 0.0016 1-phosphatidyl-1d-myo-inositol(1-) + 0.0092 phosphatidylcholine + 0.0034 phosphatidylethanolamine + 0.0002 phosphatidylserine + 0.0004 sphingomyelin betaine + 0.34 cholesterol ester + 0.44 triacylglycerol-ld-pool + 0.0006 lysophosphatidylcholine + 0.005 r total 2 position + 0.0008 1-alkenyl 2-acylglycerol 3-phosphoethanolamine plasmalogen in the cytosol. Lipid droplet degradation, encoded by Prkaca or Prkacb or Fabp4 or Ppp1ca or Ppp1cc or Ppp1cb.